Purine metabolism in an organism or community that the file does not name
Subsystem of agita_genomic (mishakula-group/Dechloromonas_agitata_GSM), a genome-scale metabolic model of an organism or community that the file does not name. It holds 19 reactions and 11 genes.
The model file names no subsystems; reactions are grouped by the subsystem or pathway that their identifiers have in BiGG, VMH, KEGG or MetaCyc, so a group may be only a fragment of its pathway.

- AMP0 [agitata_c] + H2O0 [agitata_c] + 0.01 agitata_rxn00131_agitata_c0_agitata_c upper bound [fraction_reaction] -> Adenine0 [agitata_c] + ribose-5-phosphate0 [agitata_c]. AMP phosphoribohydrolase (EC 3.2.2.4), encoded by agitata_NZ_KI912532_1_788382_788978.
- ATP0 [agitata_c] + GDP0 [agitata_c] + 0.01 agitata_ATGDm_agitata_c upper bound [fraction_reaction] <-> ADP0 [agitata_c] + GTP0 [agitata_c] + 0.01 agitata_ATGDm_agitata_c lower bound [fraction_reaction]. ATP:GDP phosphotransferase (EC 2.7.4.6), encoded by agitata_NZ_KI912532_1_2132336_2132755.
- ATP0 [agitata_c] + NDP0 [agitata_c] + 0.01 agitata_rxn00238_agitata_c0_agitata_c upper bound [fraction_reaction] <-> ADP0 [agitata_c] + NTP0 [agitata_c] + 0.01 agitata_rxn00238_agitata_c0_agitata_c lower bound [fraction_reaction]. ATP:nucleoside-diphosphate phosphotransferase (EC 2.7.4.6), encoded by agitata_NZ_KI912532_1_2132336_2132755.
- ATP0 [agitata_c] + IDP0 [agitata_c] + 0.01 agitata_NDPK9_agitata_c upper bound [fraction_reaction] <-> ADP0 [agitata_c] + ITP0 [agitata_c] + 0.01 agitata_NDPK9_agitata_c lower bound [fraction_reaction]. ATP:IDP phosphotransferase (EC 2.7.4.6), encoded by agitata_NZ_KI912532_1_2132336_2132755.
- ATP0 [agitata_c] + dAMP0 [agitata_c] + H+0 [agitata_c] + 0.01 agitata_ATDAMh_agitata_c upper bound [fraction_reaction] <-> ADP0 [agitata_c] + dADP0 [agitata_c] + 0.01 agitata_ATDAMh_agitata_c lower bound [fraction_reaction]. ATP:dAMP phosphotransferase (EC 2.7.4.3), encoded by agitata_NZ_KI912532_1_1263520_1264131 or agitata_NZ_KI912532_1_3550922_3550275.
- ATP0 [agitata_c] + dGDP0 [agitata_c] + 0.01 agitata_ATDGDm_agitata_c upper bound [fraction_reaction] <-> ADP0 [agitata_c] + dGTP0 [agitata_c] + 0.01 agitata_ATDGDm_agitata_c lower bound [fraction_reaction]. ATP:dGDP phosphotransferase (EC 2.7.4.6), encoded by agitata_NZ_KI912532_1_2132336_2132755.
- dADP0 [agitata_c] + H+0 [agitata_c] + Phosphoenolpyruvate0 [agitata_c] + 0.01 agitata_DAPOP_agitata_c lower bound [fraction_reaction] -> dATP0 [agitata_c] + Pyruvate0 [agitata_c]. dATP:pyruvate 2-O-phosphotransferase (EC 2.7.1.40), encoded by agitata_NZ_KI912532_1_320533_321948.
- NTP0 [agitata_c] + H2O0 [agitata_c] + 0.01 agitata_rxn01666_agitata_c0_agitata_c upper bound [fraction_reaction] -> NDP0 [agitata_c] + H+0 [agitata_c] + Phosphate0 [agitata_c]. NTP phosphohydrolase (EC 3.6.1.15), no gene assigned.
- GDP0 [agitata_c] + H+0 [agitata_c] + Phosphoenolpyruvate0 [agitata_c] + 0.01 agitata_GTPOPm_agitata_c lower bound [fraction_reaction] -> GTP0 [agitata_c] + Pyruvate0 [agitata_c]. GTP:pyruvate 2-O-phosphotransferase (EC 2.7.1.40), encoded by agitata_NZ_KI912532_1_320533_321948.
- dGDP0 [agitata_c] + H+0 [agitata_c] + Phosphoenolpyruvate0 [agitata_c] + 0.01 agitata_AGPOP_agitata_c lower bound [fraction_reaction] -> dGTP0 [agitata_c] + Pyruvate0 [agitata_c]. dGTP:pyruvate 2-O-phosphotransferase (EC 2.7.1.40), encoded by agitata_NZ_KI912532_1_320533_321948.
- SAICAR0 [agitata_c] + 0.01 agitata_rxn03136_agitata_c0_agitata_c upper bound [fraction_reaction] <-> AICAR0 [agitata_c] + Fumarate0 [agitata_c] + H+0 [agitata_c] + 0.01 agitata_rxn03136_agitata_c0_agitata_c lower bound [fraction_reaction]. 1-(5'-Phosphoribosyl)-5-amino-4-(N-succinocarboxamide)-imidazole AMP-lyase (EC 4.3.2.2), encoded by agitata_NZ_KI912532_1_3606105_3604741.
- Guanine0 [agitata_c] + PRPP0 [agitata_c] + 0.01 agitata_GPAR_agitata_c lower bound [fraction_reaction] -> GMP0 [agitata_c] + H+0 [agitata_c] + PPi0 [agitata_c]. GMP:diphosphate 5-phospho-alpha-D-ribosyltransferase (EC 2.4.2.8), no gene assigned.
- GMP0 [agitata_c] + H2O0 [agitata_c] + 0.01 agitata_GMP5N_agitata_c upper bound [fraction_reaction] -> Guanosine0 [agitata_c] + Phosphate0 [agitata_c]. Guanosine 5'-monophosphate phosphohydrolase (EC 3.1.3.5), encoded by agitata_NZ_KI912532_1_2383182_2383916.
- Guanosine 5'-triphosphate,3'-diphosphate0 [agitata_c] + H2O0 [agitata_c] + 0.01 agitata_GDTP_agitata_c upper bound [fraction_reaction] -> H+0 [agitata_c] + Phosphate0 [agitata_c] + Guanosine 3',5'-bis(diphosphate)0 [agitata_c]. guanosine 3'-diphosphate 5'-triphosphate 5'-phosphohydrolase (EC 3.6.1.40), encoded by agitata_NZ_KI912532_1_2383182_2383916 or agitata_NZ_KI912532_1_3361296_3359881.
- ATP0 [agitata_c] + N-Formyl-GAR0 [agitata_c] + L-Glutamine0 [agitata_c] + H2O0 [agitata_c] + 0.01 agitata_rxn03084_agitata_c0_agitata_c upper bound [fraction_reaction] -> ADP0 [agitata_c] + 5'-Phosphoribosylformylglycinamidine0 [agitata_c] + L-Glutamate0 [agitata_c] + H+0 [agitata_c] + Phosphate0 [agitata_c]. 5'-Phosphoribosylformylglycinamide:L-glutamine amido-ligase (ADP-forming) (EC 6.3.5.3), no gene assigned.
- ATP0 [agitata_c] + 5'-Phosphoribosylformylglycinamidine0 [agitata_c] + 0.01 agitata_rxn02937_agitata_c0_agitata_c upper bound [fraction_reaction] -> ADP0 [agitata_c] + AIR0 [agitata_c] + H+0 [agitata_c] + Phosphate0 [agitata_c]. 2-(Formamido)-N1-(5-phosphoribosyl)acetamidine cyclo-ligase (ADP-forming) (EC 6.3.3.1), encoded by agitata_NZ_KI912532_1_3523488_3522448.
- ATP0 [agitata_c] + AIR0 [agitata_c] + H2CO30 [agitata_c] + 0.01 agitata_rxn05114_agitata_c0_agitata_c upper bound [fraction_reaction] -> 5-phosphoribosyl-5arboxyaminoimidazole0 [agitata_c] + ADP0 [agitata_c] + H+0 [agitata_c] + Phosphate0 [agitata_c]. 5-amino-1-(5-phospho-D-ribosyl)imidazole:carbon-dioxide ligase (ADP-forming) (EC 6.3.4.18), encoded by agitata_NZ_KI912532_1_444588_443518.
- 5'-Phosphoribosyl-4arboxy-5-aminoimidazole0 [agitata_c] + L-Aspartate0 [agitata_c] + ATP0 [agitata_c] + 0.01 agitata_rxn03147_agitata_c0_agitata_c upper bound [fraction_reaction] -> ADP0 [agitata_c] + SAICAR0 [agitata_c] + H+0 [agitata_c] + Phosphate0 [agitata_c]. 1-(5-Phosphoribosyl)-5-amino-4-carboxyimidazole:L-aspartate ligase (ADP-forming) (EC 6.3.2.6), encoded by agitata_NZ_KI912532_1_1462672_1461743.
- AMP0 [agitata_c] + H2O0 [agitata_c] + 0.01 agitata_rxn15018_agitata_c0_agitata_c upper bound [fraction_reaction] -> Adenine0 [agitata_c] + alpha-D-Ribose 5-phosphate0 [agitata_c]. AMP phosphoribohydrolase (EC 3.2.2.4), encoded by agitata_NZ_KI912532_1_788382_788978.